One subsystem of Path2Models BMID000000142174, a genome-scale metabolic model of Lactobacillus amylovorus (strain GRL 1118): 12 reactions and 7 genes.
The model assigns no subsystems; reactions are grouped by the KEGG pathway of their KEGG reaction, so a group may be only a fragment of its pathway. Arrows are two-way because the pipeline did not curate directions.

1. L-Valine:2-oxoglutarate aminotransferase, EC 2.6.1.42, 2.6.1.6
   3-methyl-2-oxobutanoate + L-glutamate ⇌ L-valine zwitterion + 2-oxoglutarate  (intracellular)
   Genes: LAB52_RS06800
   KEGG R01214

2. ATP:dephospho-CoA 3'-phosphotransferase, EC 2.7.1.24
   H(+) + CoA + ADP ⇌ ATP + 3'-dephospho-CoA(2-)  (intracellular)
   Genes: coaE
   KEGG R00130

3. ATP:pantetheine-4'-phosphate adenylyltransferase, EC 2.7.7.3
   H(+) + ATP + D-pantetheine 4'-phosphate ⇌ diphosphate(3-) + 3'-dephospho-CoA(2-)  (intracellular)
   Genes: coaD
   KEGG R03035

4. Dephospho-CoA nucleotidohydrolase, EC 3.6.1.9
   H2O + 3'-dephospho-CoA(2-) ⇌ 2 H(+) + AMP + D-pantetheine 4'-phosphate  (intracellular)
   Genes: coaD
   KEGG R03036

5. ATP:pantothenate 4'-phosphotransferase, EC 2.7.1.33, 2.7.1.34
   H(+) + D-pantetheine 4'-phosphate + ADP ⇌ pantetheine + ATP  (intracellular)
   Genes: coaA
   KEGG R02971

6. N-[(R)-4'-Phosphopantothenoyl]-L-cysteine carboxy-lyase, EC 4.1.1.36
   H(+) + N-[(R)-4-phosphonatopantothenoyl]-L-cysteinate ⇌ CO(2) + D-pantetheine 4'-phosphate  (intracellular)
   Genes: coaBC
   KEGG R03269

7. (R)-4'-Phosphopantothenate:L-cysteine ligase, EC 6.3.2.5
   H(+) + diphosphate(3-) + AMP + N-[(R)-4-phosphonatopantothenoyl]-L-cysteinate ⇌ ATP + (R)-4'-phosphopantothenate + L-cysteine zwitterion  (intracellular)
   Genes: coaBC
   KEGG R04230

8. (R)-4'-Phosphopantothenate:L-cysteine ligase, EC 6.3.2.5
   (R)-4'-phosphopantothenate + L-cysteine zwitterion + CTP(3-) ⇌ H(+) + diphosphate(3-) + CMP + N-[(R)-4-phosphonatopantothenoyl]-L-cysteinate  (intracellular)
   Genes: coaBC
   KEGG R04231

9. ATP:pantothenate 4'-phosphotransferase, EC 2.7.1.33
   H(+) + N-[(R)-4-phosphonatopantothenoyl]-L-cysteinate + ADP ⇌ ATP + N-[(R)-pantothenoyl]-L-cysteinate  (intracellular)
   Genes: coaA
   KEGG R04391

10. ATP:pantothenate 4'-phosphotransferase, EC 2.7.1.33
   H(+) + (R)-4'-phosphopantothenate + ADP ⇌ ATP + (R)-pantothenate  (intracellular)
   Genes: coaA
   KEGG R03018

11. CoA:apo-[acyl-carrier-protein] pantetheinephosphotransferase, EC 2.7.8.-, 2.7.8.7
   CoA + apo-[acyl-carrier protein] ⇌ adenosine 3',5'-bisphosphate + holo-[acyl-carrier protein]  (intracellular)
   Genes: acpS
   KEGG R01625

12. (R)-Pantoate:NADP+ 2-oxidoreductase, EC 1.1.1.169
   H(+) + NADPH + 2-dehydropantoate ⇌ NADP(+) + (R)-pantoate  (intracellular)
   Genes: LAB52_RS05190
   KEGG R02472

Subsystem: Pantothenate and CoA biosynthesis